Model Exported from COBRA Toolbox (emilpaulitz/PCM): Tryptophan metabolism
Organism: an organism or community that the file does not name
6 reactions and 53 genes.

- Serotonin + 5-Methyltetrahydrofolate → 2 H+, proton + 5,6,7,8-Tetrahydrofolate + 5-Methoxytryptamine in the chloroplast. serotonin O-methyltransferase (EC 2.1.1.-), encoded by lcl_NW_015847405.1_prot_XP_016510071.1_22951 or lcl_NW_015880724.1_prot_XP_016437578.1_33325 or lcl_NW_015880724.1_prot_XP_016437579.1_33326 or lcl_NW_015888398.1_prot_XP_016442966.1_38176 or lcl_NW_015888398.1_prot_XP_016442967.1_38177 or lcl_NW_015920290.1_prot_XP_016469453.1_61994 or lcl_NW_015920290.1_prot_XP_016469454.1_61995 or lcl_NW_015928582.1_prot_XP_016476139.1_68003 or lcl_NW_015928582.1_prot_XP_016476141.1_68004 or lcl_NW_015951420.1_prot_XP_016491447.1_81762 or lcl_NW_015951420.1_prot_XP_016491448.1_81763. Imported from aragem model, gpr from Uniprot
- NAD+ + CoA + 3 H+, proton + 2-Oxoadipate → NADH + CO2, carbon dioxide + Glutaryl-CoA in the chloroplast. 2-oxoadipate dehydrogenase complex (EC 1.2.1.-), encoded by lcl_NW_015787321.1_prot_XP_016453026.1_49 or lcl_NW_015790612.1_prot_XP_016502621.1_1536 or lcl_NW_015848019.1_prot_XP_016510273.1_23128 or lcl_NW_015887392.1_prot_XP_016441750.1_37081 or lcl_NW_015905879.1_prot_XP_016456146.1_50011 or lcl_NW_015927055.1_prot_XP_016474956.1_66932 or lcl_NW_015927055.1_prot_XP_016474958.1_66933 or lcl_NW_015933715.1_prot_XP_016479929.1_71419. Imported from aragem model, gpr from Uniprot
- 2 [FA0705] CoA 2:0 [Acetyl coenzyme A] + 4 H+, proton ⇌ CoA + Acetoacetyl-CoA in the chloroplast. acetyl-CoA:acetyl-CoA C-acetyltransferase (EC 2.3.1.16, 2.3.1.9), encoded by lcl_NW_015821057.1_prot_XP_016500617.1_14427 or lcl_NW_015821132.1_prot_XP_016500660.1_14466 or lcl_NW_015885673.1_prot_XP_016439750.1_35276. Evidence and GPR from Uniprot or BRENDA
- H2O, water + H+, proton + (Indol-3-yl)acetamide → Ammonia + Indole-3-acetate in the chloroplast. indole-3-acetamide amidohydrolase (EC 3.5.1.4), encoded by GRMZM2G022192_T01.CDS or GRMZM5G819320_T01.CDS or GRMZM2G022192_T03.CDS or GRMZM5G819320_T02.CDS or GRMZM2G022192_T02.CDS or GRMZM2G443495_T02.CDS or GRMZM2G053466_T07.CDS or GRMZM2G169087_T01.CDS or GRMZM2G117614_T01.CDS or GRMZM2G053466_T08.CDS or GRMZM2G117614_T04.CDS or GRMZM2G111309_T01.CDS or GRMZM2G053466_T04.CDS or GRMZM2G443495_T04.CDS or GRMZM2G443495_T05.CDS or GRMZM2G159542_T02.CDS or GRMZM2G117614_T03.CDS or GRMZM2G443495_T01.CDS or GRMZM2G053466_T03.CDS or GRMZM2G159542_T01.CDS or GRMZM2G053466_T01.CDS or GRMZM2G053466_T02.CDS or GRMZM2G103825_T01.CDS or GRMZM2G023023_T01.CDS or GRMZM2G053466_T06.CDS or GRMZM2G443495_T03.CDS or GRMZM2G117614_T02.CDS or GRMZM2G053466_T05.CDS. Evidence and GPR from Uniprot or BRENDA
- 3-Hydroxyanthranilate → CO2, carbon dioxide + 2-Aminophenol in the chloroplast. rxn01931 (EC 4.1.1.-), encoded by lcl_NC_001879.2_prot_NP_054507.1_33 or lcl_NC_001879.2_prot_NP_054507.1_84034 or lcl_NW_015922619.1_prot_XP_016471368.1_63718. Imported from aragem model, gpr from Uniprot
- H2O, water + O2, oxygen + 5-Hydroxyindoleacetaldehyde → Hydrogen peroxide + 5-Hydroxyindoleacetate in the chloroplast. 5-hydroxyindoleacetaldehyde:oxygen oxidoreductase (EC 1.2.3.1), encoded by unknown gene. Evidence and GPR from Uniprot or BRENDA

Genes: lcl_NW_015787321.1_prot_XP_016453026.1_49, lcl_NW_015790612.1_prot_XP_016502621.1_1536, lcl_NW_015848019.1_prot_XP_016510273.1_23128, lcl_NW_015887392.1_prot_XP_016441750.1_37081, lcl_NW_015905879.1_prot_XP_016456146.1_50011, lcl_NW_015927055.1_prot_XP_016474956.1_66932, lcl_NW_015927055.1_prot_XP_016474958.1_66933, lcl_NW_015933715.1_prot_XP_016479929.1_71419, lcl_NW_015847405.1_prot_XP_016510071.1_22951, lcl_NW_015880724.1_prot_XP_016437578.1_33325, lcl_NW_015880724.1_prot_XP_016437579.1_33326, lcl_NW_015888398.1_prot_XP_016442966.1_38176, lcl_NW_015888398.1_prot_XP_016442967.1_38177, lcl_NW_015920290.1_prot_XP_016469453.1_61994, lcl_NW_015920290.1_prot_XP_016469454.1_61995, lcl_NW_015928582.1_prot_XP_016476139.1_68003, lcl_NW_015928582.1_prot_XP_016476141.1_68004, lcl_NW_015951420.1_prot_XP_016491447.1_81762, lcl_NW_015951420.1_prot_XP_016491448.1_81763, lcl_NC_001879.2_prot_NP_054507.1_33, lcl_NC_001879.2_prot_NP_054507.1_84034, lcl_NW_015922619.1_prot_XP_016471368.1_63718, lcl_NW_015821057.1_prot_XP_016500617.1_14427, lcl_NW_015821132.1_prot_XP_016500660.1_14466, lcl_NW_015885673.1_prot_XP_016439750.1_35276, GRMZM2G022192_T01.CDS, GRMZM5G819320_T01.CDS, GRMZM2G022192_T03.CDS, GRMZM5G819320_T02.CDS, GRMZM2G022192_T02.CDS, GRMZM2G443495_T02.CDS, GRMZM2G053466_T07.CDS, GRMZM2G169087_T01.CDS, GRMZM2G117614_T01.CDS, GRMZM2G053466_T08.CDS, GRMZM2G117614_T04.CDS, GRMZM2G111309_T01.CDS, GRMZM2G053466_T04.CDS, GRMZM2G443495_T04.CDS, GRMZM2G443495_T05.CDS, GRMZM2G159542_T02.CDS, GRMZM2G117614_T03.CDS, GRMZM2G443495_T01.CDS, GRMZM2G053466_T03.CDS, GRMZM2G159542_T01.CDS, GRMZM2G053466_T01.CDS, GRMZM2G053466_T02.CDS, GRMZM2G103825_T01.CDS, GRMZM2G023023_T01.CDS, GRMZM2G053466_T06.CDS, GRMZM2G443495_T03.CDS, GRMZM2G117614_T02.CDS, GRMZM2G053466_T05.CDS